modelSCE_EST (edkerk/pcSecYeastSpecies): Transport (part 17 of 50)
Organism: Saccharomyces cerevisiae S288C
9745 reactions and 290 genes.
The model file names no subsystems; reactions are grouped by the subsystem or pathway that their identifiers have in BiGG, VMH, KEGG or MetaCyc, so a group may be only a fragment of its pathway.

reaction | equation | compartment | EC | gene rule | PMID
YBR229C_COPII_ERGL_sec_Sec13p_Sec31p_Sec16p_Sed4p_Sec5p_Sec17p_complex: YBR229C_M8_COPII_common_ERGLA_Sec12p_Sar1p_Sec23p_Sec24p_Erv29p COPII formation | YBR229C_M8_COP_coated [endoplasmic reticulum] => YBR229C_M8_COP_coated [cytoplasm] | several | - | - | -
YBR229C_COPII_ERGL_sec_Ypt1p_Uso1p_bug1p_Bet3p_Bet5p_Trs20p_Trs23p_Trs31p_Trs33p_complex: YBR229C_M8_COPII_common_ERGLA_Ypt1p_Uso1p_bug1p_Bet3p_Bet5p_Trs20p_Trs23p_Trs31p_Trs33p COPII fusion | H2O [cytoplasm] + GTP [cytoplasm] + YBR229C_M8_COP_coated [cytoplasm] => H+ [cytoplasm] + phosphate [cytoplasm] + GDP [cytoplasm] + YBR229C_M8 [Golgi] | several | - | - | -
YBR229C_GLER_COPI_formation_sec_Arf1p_Gea1p_Gea2p_Rer1p_Erd2p_Cop1p_Sec26p_Sec27p_Sec21p_Ret2p_Sec28p_Ret3p_complex: YBR229C M8 GNG G4 mature GLER COPI formation Arf1p Gea1p Gea2p Rer1p Erd2p Cop1p Sec26p Sec27p Sec21p Ret2p Sec28p Ret3p | 2 H2O [cytoplasm] + 2 GTP [cytoplasm] + YBR229C_M8_GNG_G4_mature [Golgi] => 2 H+ [cytoplasm] + 2 phosphate [cytoplasm] + 2 GDP [cytoplasm] + YBR229C_M8_GNG_G4_mature_COPI_G1 [cytoplasm] | several | - | - | -
YBR229C_GLER_COPI_uncoating_and_fission_sec_Rer1p_Ret2p_Cop1p_Sec27p_Sec21p_Bet1p_complex: YBR229C M8 GNG G4 mature GLER COPI uncoating and fission Rer1p Ret2p Cop1p Sec27p Sec21p Bet1p | YBR229C_M8_GNG_G4_mature_COPI_G1 [cytoplasm] => YBR229C_mature [endoplasmic reticulum] | several | - | - | -
YBR235W_Post_translation_PSTA_sec_BIP_NEFS_complex | 28 H2O [cytoplasm] + 28 ATP [cytoplasm] + YBR235W_translocate_3 [cytoplasm] => 28 H+ [cytoplasm] + 28 phosphate [cytoplasm] + 28 ADP [cytoplasm] + YBR235W [endoplasmic reticulum] | several | - | - | -
YBR235W_ERADL_sec_Sbh1p_Sss1p_Ssh1p_Cdc48p_Ubx2p_Ufd1p_Npl4p_complex: YBR235W_Survaliancecplx formation of misfoled protein_Yos9p_Hrd1p_Hrd3p | 8 Ubiquitin_for_Transfer [cytoplasm] + YBR235W_misf_G5 [endoplasmic reticulum] => 8 Ubiquitin [cytoplasm] + YBR235W_misf_G6 [cytoplasm] | several | - | - | -
YBR235W_COPII_ERGL_sec_Sec13p_Sec31p_Sec16p_Sed4p_Sec5p_Sec17p_complex: YBR235W_COPII_common_ERGLA_Sec12p_Sar1p_Sec23p_Sec24p_Erv29p COPII formation | YBR235W_COP_coated [endoplasmic reticulum] => YBR235W_COP_coated [cytoplasm] | several | - | - | -
YBR235W_COPII_ERGL_sec_Ypt1p_Uso1p_bug1p_Bet3p_Bet5p_Trs20p_Trs23p_Trs31p_Trs33p_complex: YBR235W_COPII_common_ERGLA_Ypt1p_Uso1p_bug1p_Bet3p_Bet5p_Trs20p_Trs23p_Trs31p_Trs33p COPII fusion | H2O [cytoplasm] + GTP [cytoplasm] + YBR235W_COP_coated [cytoplasm] => H+ [cytoplasm] + phosphate [cytoplasm] + GDP [cytoplasm] + YBR235W [Golgi] | several | - | - | -
YBR235W_CPYI_sec_Gga1p_Gga2p_Arf1p_Apl4p_Apl2p_Apm1p_Aps1p_Chc1p_Clc1p_Pep12p_Vps45p_Vps5p_Swa2p_complex: YBR235W mature CPYI Gga1p Gga2p Arf1p Apl4p Apl2p Apm1p Aps1p Chc1p Clc1p Pep12p Vps45p Vps5p Swa2p | 4 H2O [cytoplasm] + 4 GTP [cytoplasm] + YBR235W_mature [Golgi] => 4 H+ [cytoplasm] + 4 phosphate [cytoplasm] + 4 GDP [cytoplasm] + YBR235W_mature_CPY_G1 [vacuole] | several | - | - | -
YBR235W_CPYII_sec_Vps4p_Vps27p_Apl6p_Aps3p_Apm3p_Apl5p_Vam3p_complex: YBR235W mature CPYII Vps4p Vps27p Apl6p Aps3p Apm3p Apl5p Vam3p | H2O [cytoplasm] + ATP [cytoplasm] + YBR235W_mature_CPY_G1 [vacuole] => H+ [cytoplasm] + phosphate [cytoplasm] + ADP [cytoplasm] + YBR235W_folding [vacuole] | several | - | - | -
r_4167_fwd_complex_formation | YBR235W_folding [vacuole] => r_4167_fwd_complex [cytoplasm] | several | - | - | -
r_4167_rvs_complex_formation | YBR235W_folding [vacuole] => r_4167_rvs_complex [cytoplasm] | several | - | - | -
YBR241C_co_translation_TC_sec_SPC_complex: YBR241C Signal peptidase | H2O [cytoplasm] + YBR241C_translocate_3 [cytoplasm] => YBR241C [endoplasmic reticulum] + YBR241C_sp [endoplasmic reticulum] | several | - | - | -
YBR241C_export_sp_to_c: YBR241C_export sp to cytosol | YBR241C_sp [endoplasmic reticulum] => YBR241C_sp [cytoplasm] | several | - | - | -
YBR241C_ERADL_sec_Sbh1p_Sss1p_Ssh1p_Cdc48p_Ubx2p_Ufd1p_Npl4p_complex: YBR241C_M9_Survaliancecplx formation of misfoled protein_Yos9p_Hrd1p_Hrd3p | 8 Ubiquitin_for_Transfer [cytoplasm] + YBR241C_M9_misf_G5 [endoplasmic reticulum] => 8 Ubiquitin [cytoplasm] + YBR241C_M9_misf_G6 [cytoplasm] | several | - | - | -
YBR241C_ERAD7A_sec_Dsk2p_Rad23p_Png1p_Uba1p_complex: YBR241C M9 ERAD sec Dsk2p Rad23p Png1p Uba1p complex | YBR241C_M9_misf_G6 [cytoplasm] => 2 N-acetyl-alpha-D-glucosamine 1-phosphate [cytoplasm] + 7 D-mannose [endoplasmic reticulum] + YBR241C_misfolding [cytoplasm] | several | - | - | -
YBR241C_COPII_ERGL_sec_Sec13p_Sec31p_Sec16p_Sed4p_Sec5p_Sec17p_complex: YBR241C_M8_COPII_common_ERGLA_Sec12p_Sar1p_Sec23p_Sec24p_Erv29p COPII formation | YBR241C_M8_COP_coated [endoplasmic reticulum] => YBR241C_M8_COP_coated [cytoplasm] | several | - | - | -
YBR241C_COPII_ERGL_sec_Ypt1p_Uso1p_bug1p_Bet3p_Bet5p_Trs20p_Trs23p_Trs31p_Trs33p_complex: YBR241C_M8_COPII_common_ERGLA_Ypt1p_Uso1p_bug1p_Bet3p_Bet5p_Trs20p_Trs23p_Trs31p_Trs33p COPII fusion | H2O [cytoplasm] + GTP [cytoplasm] + YBR241C_M8_COP_coated [cytoplasm] => H+ [cytoplasm] + phosphate [cytoplasm] + GDP [cytoplasm] + YBR241C_M8 [Golgi] | several | - | - | -
YBR241C_ALPtransport_sec_Apl6p_Aps3p_Apm3p_Apl5p_Vam3p_Clc1p_Chc1p_Arf1p_Swa2p_Vps1p_complex: YBR241C_M8_GNG_G4_mature_Direct vacuol transit pathway_Apl6p_Aps3p_Apm3p_Apl5p_Vam3p_Clc1p_Chc1p_Arf1p_Swa2p_Vps1p | 4 H2O [cytoplasm] + 4 GTP [cytoplasm] + YBR241C_M8_GNG_G4_mature [Golgi] => 4 H+ [cytoplasm] + 4 phosphate [cytoplasm] + 4 GDP [cytoplasm] + YBR241C_folding [vacuolar membrane] | several | - | - | -
r_1805_1_fwd_complex_formation | YBR241C_folding [vacuolar membrane] => r_1805_1_fwd_complex [cytoplasm] | several | - | - | -
r_1805_1_rvs_complex_formation | YBR241C_folding [vacuolar membrane] => r_1805_1_rvs_complex [cytoplasm] | several | - | - | -
r_4168_1_fwd_complex_formation | YBR241C_folding [vacuolar membrane] => r_4168_1_fwd_complex [cytoplasm] | several | - | - | -
r_4168_1_rvs_complex_formation | YBR241C_folding [vacuolar membrane] => r_4168_1_rvs_complex [cytoplasm] | several | - | - | -
r_4169_1_fwd_complex_formation | YBR241C_folding [vacuolar membrane] => r_4169_1_fwd_complex [cytoplasm] | several | - | - | -
r_4169_1_rvs_complex_formation | YBR241C_folding [vacuolar membrane] => r_4169_1_rvs_complex [cytoplasm] | several | - | - | -
YBR243C_co_translation_TC_sec_SPC_complex: YBR243C Signal peptidase | H2O [cytoplasm] + YBR243C_translocate_3 [cytoplasm] => YBR243C [endoplasmic reticulum] + YBR243C_sp [endoplasmic reticulum] | several | - | - | -
YBR243C_export_sp_to_c: YBR243C_export sp to cytosol | YBR243C_sp [endoplasmic reticulum] => YBR243C_sp [cytoplasm] | several | - | - | -
YBR243C_ERADM_sec_Sbh1p_Sss1p_Ssh1p_Cdc48p_Ubx2p_Ufd1p_Npl4p_complex | 8 Ubiquitin_for_Transfer [cytoplasm] + YBR243C_misf_G5 [endoplasmic reticulum] => 8 Ubiquitin [cytoplasm] + YBR243C_misf_G6 [cytoplasm] | several | - | - | -
YBR243C_COPII_ERGL_sec_Sec13p_Sec31p_Sec16p_Sed4p_Sec5p_Sec17p_complex: YBR243C_COPII_common_ERGLA_Sec12p_Sar1p_Sec23p_Sec24p_Erv29p COPII formation | YBR243C_COP_coated [endoplasmic reticulum] => YBR243C_COP_coated [cytoplasm] | several | - | - | -
YBR243C_COPII_ERGL_sec_Ypt1p_Uso1p_bug1p_Bet3p_Bet5p_Trs20p_Trs23p_Trs31p_Trs33p_complex: YBR243C_COPII_common_ERGLA_Ypt1p_Uso1p_bug1p_Bet3p_Bet5p_Trs20p_Trs23p_Trs31p_Trs33p COPII fusion | H2O [cytoplasm] + GTP [cytoplasm] + YBR243C_COP_coated [cytoplasm] => H+ [cytoplasm] + phosphate [cytoplasm] + GDP [cytoplasm] + YBR243C [Golgi] | several | - | - | -
YBR243C_GLER_COPI_formation_sec_Arf1p_Gea1p_Gea2p_Rer1p_Erd2p_Cop1p_Sec26p_Sec27p_Sec21p_Ret2p_Sec28p_Ret3p_complex: YBR243C mature GLER COPI formation Arf1p Gea1p Gea2p Rer1p Erd2p Cop1p Sec26p Sec27p Sec21p Ret2p Sec28p Ret3p | 2 H2O [cytoplasm] + 2 GTP [cytoplasm] + YBR243C_mature [Golgi] => 2 H+ [cytoplasm] + 2 phosphate [cytoplasm] + 2 GDP [cytoplasm] + YBR243C_mature_COPI_G1 [cytoplasm] | several | - | - | -
YBR243C_GLER_COPI_uncoating_and_fission_sec_Rer1p_Ret2p_Cop1p_Sec27p_Sec21p_Bet1p_complex: YBR243C mature GLER COPI uncoating and fission Rer1p Ret2p Cop1p Sec27p Sec21p Bet1p | YBR243C_mature_COPI_G1 [cytoplasm] => YBR243C_mature [endoplasmic reticulum] | several | - | - | -
YBR243C_GLER3_Final_demand: YBR243C_mature_GLER3_final demand | YBR243C_mature [endoplasmic reticulum] => YBR243C_folding [endoplasmic reticulum membrane] | several | - | - | -
r_4170_fwd_complex_formation | YBR243C_folding [endoplasmic reticulum membrane] => r_4170_fwd_complex [cytoplasm] | several | - | - | -
r_4170_rvs_complex_formation | YBR243C_folding [endoplasmic reticulum membrane] => r_4170_rvs_complex [cytoplasm] | several | - | - | -
r_4673_complex_formation | YBR243C_folding [endoplasmic reticulum membrane] => r_4673_complex [cytoplasm] | several | - | - | -
YBR244W_importing_n: Importing YBR244W into n | YBR244W_peptide [cytoplasm] => YBR244W_peptide [nucleus] | several | - | - | -
YBR244W_subunit_export_n: export YBR244W subunit from n | YBR244W_subunit [nucleus] => YBR244W_subunit [cytoplasm] | several | - | - | -
YBR249C_importing_n: Importing YBR249C into n | YBR249C_peptide [cytoplasm] => YBR249C_peptide [nucleus] | several | - | - | -
YBR249C_subunit_export_n: export YBR249C subunit from n | YBR249C_subunit [nucleus] => YBR249C_subunit [cytoplasm] | several | - | - | -
YBR252W_importing_n: Importing YBR252W into n | YBR252W_peptide [cytoplasm] => YBR252W_peptide [nucleus] | several | - | - | -
YBR252W_subunit_export_n: export YBR252W subunit from n | YBR252W_subunit [nucleus] => YBR252W_subunit [cytoplasm] | several | - | - | -
YBR263W_importing_m: Importing YBR263W into m | YBR263W_peptide [cytoplasm] => YBR263W_peptide [mitochondrion] | several | - | - | -
YBR263W_subunit_export_m: export YBR263W subunit from m | YBR263W_subunit [mitochondrion] => YBR263W_subunit [cytoplasm] | several | - | - | -
YBR265W_Post_translation_PSTA_sec_BIP_NEFS_complex | 8 H2O [cytoplasm] + 8 ATP [cytoplasm] + YBR265W_translocate_3 [cytoplasm] => 8 H+ [cytoplasm] + 8 phosphate [cytoplasm] + 8 ADP [cytoplasm] + YBR265W [endoplasmic reticulum] | several | - | - | -
YBR265W_ERADM_sec_Sbh1p_Sss1p_Ssh1p_Cdc48p_Ubx2p_Ufd1p_Npl4p_complex | 8 Ubiquitin_for_Transfer [cytoplasm] + YBR265W_misf_G5 [endoplasmic reticulum] => 8 Ubiquitin [cytoplasm] + YBR265W_misf_G6 [cytoplasm] | several | - | - | -
YBR265W_COPII_ERGL_sec_Sec13p_Sec31p_Sec16p_Sed4p_Sec5p_Sec17p_complex: YBR265W_COPII_common_ERGLA_Sec12p_Sar1p_Sec23p_Sec24p_Erv29p COPII formation | YBR265W_COP_coated [endoplasmic reticulum] => YBR265W_COP_coated [cytoplasm] | several | - | - | -
YBR265W_COPII_ERGL_sec_Ypt1p_Uso1p_bug1p_Bet3p_Bet5p_Trs20p_Trs23p_Trs31p_Trs33p_complex: YBR265W_COPII_common_ERGLA_Ypt1p_Uso1p_bug1p_Bet3p_Bet5p_Trs20p_Trs23p_Trs31p_Trs33p COPII fusion | H2O [cytoplasm] + GTP [cytoplasm] + YBR265W_COP_coated [cytoplasm] => H+ [cytoplasm] + phosphate [cytoplasm] + GDP [cytoplasm] + YBR265W [Golgi] | several | - | - | -
YBR265W_GLER_COPI_formation_sec_Arf1p_Gea1p_Gea2p_Rer1p_Erd2p_Cop1p_Sec26p_Sec27p_Sec21p_Ret2p_Sec28p_Ret3p_complex: YBR265W mature GLER COPI formation Arf1p Gea1p Gea2p Rer1p Erd2p Cop1p Sec26p Sec27p Sec21p Ret2p Sec28p Ret3p | 2 H2O [cytoplasm] + 2 GTP [cytoplasm] + YBR265W_mature [Golgi] => 2 H+ [cytoplasm] + 2 phosphate [cytoplasm] + 2 GDP [cytoplasm] + YBR265W_mature_COPI_G1 [cytoplasm] | several | - | - | -
YBR265W_GLER_COPI_uncoating_and_fission_sec_Rer1p_Ret2p_Cop1p_Sec27p_Sec21p_Bet1p_complex: YBR265W mature GLER COPI uncoating and fission Rer1p Ret2p Cop1p Sec27p Sec21p Bet1p | YBR265W_mature_COPI_G1 [cytoplasm] => YBR265W_mature [endoplasmic reticulum] | several | - | - | -
YBR265W_GLER3_Final_demand: YBR265W_mature_GLER3_final demand | YBR265W_mature [endoplasmic reticulum] => YBR265W_folding [endoplasmic reticulum membrane] | several | - | - | -
r_0041_complex_formation | YBR265W_folding [endoplasmic reticulum membrane] => r_0041_complex [cytoplasm] | several | - | - | -
YBR291C_importing_m: Importing YBR291C into m | YBR291C_peptide [cytoplasm] => YBR291C_peptide [mitochondrion] | several | - | - | -
YBR291C_subunit_export_m: export YBR291C subunit from m | YBR291C_subunit [mitochondrion] => YBR291C_subunit [cytoplasm] | several | - | - | -
YBR293W_co_translation_TC_sec_SPC_complex: YBR293W Signal peptidase | H2O [cytoplasm] + YBR293W_translocate_3 [cytoplasm] => YBR293W [endoplasmic reticulum] + YBR293W_sp [endoplasmic reticulum] | several | - | - | -
YBR293W_export_sp_to_c: YBR293W_export sp to cytosol | YBR293W_sp [endoplasmic reticulum] => YBR293W_sp [cytoplasm] | several | - | - | -
YBR293W_ERADL_sec_Sbh1p_Sss1p_Ssh1p_Cdc48p_Ubx2p_Ufd1p_Npl4p_complex: YBR293W_M9_Survaliancecplx formation of misfoled protein_Yos9p_Hrd1p_Hrd3p | 8 Ubiquitin_for_Transfer [cytoplasm] + YBR293W_M9_misf_G5 [endoplasmic reticulum] => 8 Ubiquitin [cytoplasm] + YBR293W_M9_misf_G6 [cytoplasm] | several | - | - | -
YBR293W_ERAD7A_sec_Dsk2p_Rad23p_Png1p_Uba1p_complex: YBR293W M9 ERAD sec Dsk2p Rad23p Png1p Uba1p complex | YBR293W_M9_misf_G6 [cytoplasm] => 2 N-acetyl-alpha-D-glucosamine 1-phosphate [cytoplasm] + 7 D-mannose [endoplasmic reticulum] + YBR293W_misfolding [cytoplasm] | several | - | - | -
YBR293W_COPII_ERGL_sec_Sec13p_Sec31p_Sec16p_Sed4p_Sec5p_Sec17p_complex: YBR293W_M8_COPII_common_ERGLA_Sec12p_Sar1p_Sec23p_Sec24p_Erv29p COPII formation | YBR293W_M8_COP_coated [endoplasmic reticulum] => YBR293W_M8_COP_coated [cytoplasm] | several | - | - | -
YBR293W_COPII_ERGL_sec_Ypt1p_Uso1p_bug1p_Bet3p_Bet5p_Trs20p_Trs23p_Trs31p_Trs33p_complex: YBR293W_M8_COPII_common_ERGLA_Ypt1p_Uso1p_bug1p_Bet3p_Bet5p_Trs20p_Trs23p_Trs31p_Trs33p COPII fusion | H2O [cytoplasm] + GTP [cytoplasm] + YBR293W_M8_COP_coated [cytoplasm] => H+ [cytoplasm] + phosphate [cytoplasm] + GDP [cytoplasm] + YBR293W_M8 [Golgi] | several | - | - | -
YBR293W_ALPtransport_sec_Apl6p_Aps3p_Apm3p_Apl5p_Vam3p_Clc1p_Chc1p_Arf1p_Swa2p_Vps1p_complex: YBR293W_M8_GNG_G4_mature_Direct vacuol transit pathway_Apl6p_Aps3p_Apm3p_Apl5p_Vam3p_Clc1p_Chc1p_Arf1p_Swa2p_Vps1p | 4 H2O [cytoplasm] + 4 GTP [cytoplasm] + YBR293W_M8_GNG_G4_mature [Golgi] => 4 H+ [cytoplasm] + 4 phosphate [cytoplasm] + 4 GDP [cytoplasm] + YBR293W_folding [vacuolar membrane] | several | - | - | -
r_1185_2_complex_formation | YBR293W_folding [vacuolar membrane] => r_1185_2_complex [cytoplasm] | several | - | - | -
r_1200_2_complex_formation | YBR293W_folding [vacuolar membrane] => r_1200_2_complex [cytoplasm] | several | - | - | -
r_1212_2_complex_formation | YBR293W_folding [vacuolar membrane] => r_1212_2_complex [cytoplasm] | several | - | - | -
r_1221_1_complex_formation | YBR293W_folding [vacuolar membrane] => r_1221_1_complex [cytoplasm] | several | - | - | -
YBR294W_Post_translation_PSTA_sec_BIP_NEFS_complex | 22 H2O [cytoplasm] + 22 ATP [cytoplasm] + YBR294W_translocate_3 [cytoplasm] => 22 H+ [cytoplasm] + 22 phosphate [cytoplasm] + 22 ADP [cytoplasm] + YBR294W [endoplasmic reticulum] | several | - | - | -
YBR294W_ERADL_sec_Sbh1p_Sss1p_Ssh1p_Cdc48p_Ubx2p_Ufd1p_Npl4p_complex: YBR294W_M9_Survaliancecplx formation of misfoled protein_Yos9p_Hrd1p_Hrd3p | 8 Ubiquitin_for_Transfer [cytoplasm] + YBR294W_M9_misf_G5 [endoplasmic reticulum] => 8 Ubiquitin [cytoplasm] + YBR294W_M9_misf_G6 [cytoplasm] | several | - | - | -
YBR294W_ERAD7A_sec_Dsk2p_Rad23p_Png1p_Uba1p_complex: YBR294W M9 ERAD sec Dsk2p Rad23p Png1p Uba1p complex | YBR294W_M9_misf_G6 [cytoplasm] => 14 N-acetyl-alpha-D-glucosamine 1-phosphate [cytoplasm] + 49 D-mannose [endoplasmic reticulum] + YBR294W_misfolding [cytoplasm] | several | - | - | -
YBR294W_COPII_ERGL_sec_Sec13p_Sec31p_Sec16p_Sed4p_Sec5p_Sec17p_complex: YBR294W_M8_COPII_common_ERGLA_Sec12p_Sar1p_Sec23p_Sec24p_Erv29p COPII formation | YBR294W_M8_COP_coated [endoplasmic reticulum] => YBR294W_M8_COP_coated [cytoplasm] | several | - | - | -
YBR294W_COPII_ERGL_sec_Ypt1p_Uso1p_bug1p_Bet3p_Bet5p_Trs20p_Trs23p_Trs31p_Trs33p_complex: YBR294W_M8_COPII_common_ERGLA_Ypt1p_Uso1p_bug1p_Bet3p_Bet5p_Trs20p_Trs23p_Trs31p_Trs33p COPII fusion | H2O [cytoplasm] + GTP [cytoplasm] + YBR294W_M8_COP_coated [cytoplasm] => H+ [cytoplasm] + phosphate [cytoplasm] + GDP [cytoplasm] + YBR294W_M8 [Golgi] | several | - | - | -
YBR294W_LDSV_sec_Arf1p_Sec3p_Sec5p_Sec6p_Sec8p_Sec10p_Sec15p_Exo70p_Exo84p_Sec4p_Chc1p_Clc1p_complex: YBR294W M8 GNG G4 mature LDSV Arf1p Sec3p Sec5p Sec6p Sec8p Sec10p Sec15p Exo70p Exo84p Sec4p Chc1p Clc1p | H2O [cytoplasm] + GTP [cytoplasm] + YBR294W_M8_GNG_G4_mature [Golgi] => H+ [cytoplasm] + phosphate [cytoplasm] + GDP [cytoplasm] + YBR294W_folding [cell envelope] | several | - | - | -
r_1266_1_complex_formation | YBR294W_folding [cell envelope] => r_1266_1_complex [cytoplasm] | several | - | - | -
YBR295W_Post_translation_PSTA_sec_BIP_NEFS_complex | 30 H2O [cytoplasm] + 30 ATP [cytoplasm] + YBR295W_translocate_3 [cytoplasm] => 30 H+ [cytoplasm] + 30 phosphate [cytoplasm] + 30 ADP [cytoplasm] + YBR295W [endoplasmic reticulum] | several | - | - | -
YBR295W_ERADL_sec_Sbh1p_Sss1p_Ssh1p_Cdc48p_Ubx2p_Ufd1p_Npl4p_complex: YBR295W_Survaliancecplx formation of misfoled protein_Yos9p_Hrd1p_Hrd3p | 8 Ubiquitin_for_Transfer [cytoplasm] + YBR295W_misf_G5 [endoplasmic reticulum] => 8 Ubiquitin [cytoplasm] + YBR295W_misf_G6 [cytoplasm] | several | - | - | -
YBR295W_COPII_ERGL_sec_Sec13p_Sec31p_Sec16p_Sed4p_Sec5p_Sec17p_complex: YBR295W_COPII_common_ERGLA_Sec12p_Sar1p_Sec23p_Sec24p_Erv29p COPII formation | YBR295W_COP_coated [endoplasmic reticulum] => YBR295W_COP_coated [cytoplasm] | several | - | - | -
YBR295W_COPII_ERGL_sec_Ypt1p_Uso1p_bug1p_Bet3p_Bet5p_Trs20p_Trs23p_Trs31p_Trs33p_complex: YBR295W_COPII_common_ERGLA_Ypt1p_Uso1p_bug1p_Bet3p_Bet5p_Trs20p_Trs23p_Trs31p_Trs33p COPII fusion | H2O [cytoplasm] + GTP [cytoplasm] + YBR295W_COP_coated [cytoplasm] => H+ [cytoplasm] + phosphate [cytoplasm] + GDP [cytoplasm] + YBR295W [Golgi] | several | - | - | -
YBR295W_LDSV_sec_Arf1p_Sec3p_Sec5p_Sec6p_Sec8p_Sec10p_Sec15p_Exo70p_Exo84p_Sec4p_Chc1p_Clc1p_complex: YBR295W mature LDSV Arf1p Sec3p Sec5p Sec6p Sec8p Sec10p Sec15p Exo70p Exo84p Sec4p Chc1p Clc1p | H2O [cytoplasm] + GTP [cytoplasm] + YBR295W_mature [Golgi] => H+ [cytoplasm] + phosphate [cytoplasm] + GDP [cytoplasm] + YBR295W_folding [cell envelope] | several | - | - | -
r_4172_complex_formation | YBR295W_folding [cell envelope] => r_4172_complex [cytoplasm] | several | - | - | -
YBR296C_co_translation_TC_sec_SPC_complex: YBR296C Signal peptidase | H2O [cytoplasm] + YBR296C_translocate_3 [cytoplasm] => YBR296C [endoplasmic reticulum] + YBR296C_sp [endoplasmic reticulum] | several | - | - | -
YBR296C_export_sp_to_c: YBR296C_export sp to cytosol | YBR296C_sp [endoplasmic reticulum] => YBR296C_sp [cytoplasm] | several | - | - | -
YBR296C_ERADL_sec_Sbh1p_Sss1p_Ssh1p_Cdc48p_Ubx2p_Ufd1p_Npl4p_complex: YBR296C_Survaliancecplx formation of misfoled protein_Yos9p_Hrd1p_Hrd3p | 8 Ubiquitin_for_Transfer [cytoplasm] + YBR296C_misf_G5 [endoplasmic reticulum] => 8 Ubiquitin [cytoplasm] + YBR296C_misf_G6 [cytoplasm] | several | - | - | -
YBR296C_COPII_ERGL_sec_Sec13p_Sec31p_Sec16p_Sed4p_Sec5p_Sec17p_complex: YBR296C_COPII_common_ERGLA_Sec12p_Sar1p_Sec23p_Sec24p_Erv29p COPII formation | YBR296C_COP_coated [endoplasmic reticulum] => YBR296C_COP_coated [cytoplasm] | several | - | - | -
YBR296C_COPII_ERGL_sec_Ypt1p_Uso1p_bug1p_Bet3p_Bet5p_Trs20p_Trs23p_Trs31p_Trs33p_complex: YBR296C_COPII_common_ERGLA_Ypt1p_Uso1p_bug1p_Bet3p_Bet5p_Trs20p_Trs23p_Trs31p_Trs33p COPII fusion | H2O [cytoplasm] + GTP [cytoplasm] + YBR296C_COP_coated [cytoplasm] => H+ [cytoplasm] + phosphate [cytoplasm] + GDP [cytoplasm] + YBR296C [Golgi] | several | - | - | -
YBR296C_LDSV_sec_Arf1p_Sec3p_Sec5p_Sec6p_Sec8p_Sec10p_Sec15p_Exo70p_Exo84p_Sec4p_Chc1p_Clc1p_complex: YBR296C mature LDSV Arf1p Sec3p Sec5p Sec6p Sec8p Sec10p Sec15p Exo70p Exo84p Sec4p Chc1p Clc1p | H2O [cytoplasm] + GTP [cytoplasm] + YBR296C_mature [Golgi] => H+ [cytoplasm] + phosphate [cytoplasm] + GDP [cytoplasm] + YBR296C_folding [cell envelope] | several | - | - | -
r_1244_1_fwd_complex_formation | YBR296C_folding [cell envelope] => r_1244_1_fwd_complex [cytoplasm] | several | - | - | -
r_1244_1_rvs_complex_formation | YBR296C_folding [cell envelope] => r_1244_1_rvs_complex [cytoplasm] | several | - | - | -
YBR298C_Post_translation_PSTA_sec_BIP_NEFS_complex | 15 H2O [cytoplasm] + 15 ATP [cytoplasm] + YBR298C_translocate_3 [cytoplasm] => 15 H+ [cytoplasm] + 15 phosphate [cytoplasm] + 15 ADP [cytoplasm] + YBR298C [endoplasmic reticulum] | several | - | - | -
YBR298C_ERADL_sec_Sbh1p_Sss1p_Ssh1p_Cdc48p_Ubx2p_Ufd1p_Npl4p_complex: YBR298C_Survaliancecplx formation of misfoled protein_Yos9p_Hrd1p_Hrd3p | 8 Ubiquitin_for_Transfer [cytoplasm] + YBR298C_misf_G5 [endoplasmic reticulum] => 8 Ubiquitin [cytoplasm] + YBR298C_misf_G6 [cytoplasm] | several | - | - | -
YBR298C_COPII_ERGL_sec_Sec13p_Sec31p_Sec16p_Sed4p_Sec5p_Sec17p_complex: YBR298C_COPII_common_ERGLA_Sec12p_Sar1p_Sec23p_Sec24p_Erv29p COPII formation | YBR298C_COP_coated [endoplasmic reticulum] => YBR298C_COP_coated [cytoplasm] | several | - | - | -
YBR298C_COPII_ERGL_sec_Ypt1p_Uso1p_bug1p_Bet3p_Bet5p_Trs20p_Trs23p_Trs31p_Trs33p_complex: YBR298C_COPII_common_ERGLA_Ypt1p_Uso1p_bug1p_Bet3p_Bet5p_Trs20p_Trs23p_Trs31p_Trs33p COPII fusion | H2O [cytoplasm] + GTP [cytoplasm] + YBR298C_COP_coated [cytoplasm] => H+ [cytoplasm] + phosphate [cytoplasm] + GDP [cytoplasm] + YBR298C [Golgi] | several | - | - | -
YBR298C_LDSV_sec_Arf1p_Sec3p_Sec5p_Sec6p_Sec8p_Sec10p_Sec15p_Exo70p_Exo84p_Sec4p_Chc1p_Clc1p_complex: YBR298C mature LDSV Arf1p Sec3p Sec5p Sec6p Sec8p Sec10p Sec15p Exo70p Exo84p Sec4p Chc1p Clc1p | H2O [cytoplasm] + GTP [cytoplasm] + YBR298C_mature [Golgi] => H+ [cytoplasm] + phosphate [cytoplasm] + GDP [cytoplasm] + YBR298C_folding [cell envelope] | several | - | - | -
r_1227_1_complex_formation | YBR298C_folding [cell envelope] => r_1227_1_complex [cytoplasm] | several | - | - | -
YBR299W_Post_translation_PSTA_sec_BIP_NEFS_complex | 15 H2O [cytoplasm] + 15 ATP [cytoplasm] + YBR299W_translocate_3 [cytoplasm] => 15 H+ [cytoplasm] + 15 phosphate [cytoplasm] + 15 ADP [cytoplasm] + YBR299W [endoplasmic reticulum] | several | - | - | -
YBR299W_ERADL_sec_Sbh1p_Sss1p_Ssh1p_Cdc48p_Ubx2p_Ufd1p_Npl4p_complex: YBR299W_Survaliancecplx formation of misfoled protein_Yos9p_Hrd1p_Hrd3p | 8 Ubiquitin_for_Transfer [cytoplasm] + YBR299W_misf_G5 [endoplasmic reticulum] => 8 Ubiquitin [cytoplasm] + YBR299W_misf_G6 [cytoplasm] | several | - | - | -
YBR299W_COPII_ERGL_sec_Sec13p_Sec31p_Sec16p_Sed4p_Sec5p_Sec17p_complex: YBR299W_COPII_common_ERGLA_Sec12p_Sar1p_Sec23p_Sec24p_Erv29p COPII formation | YBR299W_COP_coated [endoplasmic reticulum] => YBR299W_COP_coated [cytoplasm] | several | - | - | -
YBR299W_COPII_ERGL_sec_Ypt1p_Uso1p_bug1p_Bet3p_Bet5p_Trs20p_Trs23p_Trs31p_Trs33p_complex: YBR299W_COPII_common_ERGLA_Ypt1p_Uso1p_bug1p_Bet3p_Bet5p_Trs20p_Trs23p_Trs31p_Trs33p COPII fusion | H2O [cytoplasm] + GTP [cytoplasm] + YBR299W_COP_coated [cytoplasm] => H+ [cytoplasm] + phosphate [cytoplasm] + GDP [cytoplasm] + YBR299W [Golgi] | several | - | - | -
YBR299W_LDSV_sec_Arf1p_Sec3p_Sec5p_Sec6p_Sec8p_Sec10p_Sec15p_Exo70p_Exo84p_Sec4p_Chc1p_Clc1p_complex: YBR299W mature LDSV Arf1p Sec3p Sec5p Sec6p Sec8p Sec10p Sec15p Exo70p Exo84p Sec4p Chc1p Clc1p | H2O [cytoplasm] + GTP [cytoplasm] + YBR299W_mature [Golgi] => H+ [cytoplasm] + phosphate [cytoplasm] + GDP [cytoplasm] + YBR299W_folding [cell envelope] | several | - | - | -
r_0198_1_complex_formation | YBR299W_folding [cell envelope] => r_0198_1_complex [cytoplasm] | several | - | - | -
YCL004W_importing_m: Importing YCL004W into m | YCL004W_peptide [cytoplasm] => YCL004W_peptide [mitochondrion] | several | - | - | -
YCL004W_subunit_export_m: export YCL004W subunit from m | YCL004W_subunit [mitochondrion] => YCL004W_subunit [cytoplasm] | several | - | - | -
YCL005W_A_co_translation_TC_sec_SPC_complex: YCL005W_A Signal peptidase | H2O [cytoplasm] + YCL005W_A_translocate_3 [cytoplasm] => YCL005W_A [endoplasmic reticulum] + YCL005W_A_sp [endoplasmic reticulum] | several | - | - | -
YCL005W_A_export_sp_to_c: YCL005W_A_export sp to cytosol | YCL005W_A_sp [endoplasmic reticulum] => YCL005W_A_sp [cytoplasm] | several | - | - | -
YCL005W_A_ERADL_sec_Sbh1p_Sss1p_Ssh1p_Cdc48p_Ubx2p_Ufd1p_Npl4p_complex: YCL005W_A_Survaliancecplx formation of misfoled protein_Yos9p_Hrd1p_Hrd3p | 8 Ubiquitin_for_Transfer [cytoplasm] + YCL005W_A_misf_G5 [endoplasmic reticulum] => 8 Ubiquitin [cytoplasm] + YCL005W_A_misf_G6 [cytoplasm] | several | - | - | -
YCL005W_A_COPII_ERGL_sec_Sec13p_Sec31p_Sec16p_Sed4p_Sec5p_Sec17p_complex: YCL005W_A_COPII_common_ERGLA_Sec12p_Sar1p_Sec23p_Sec24p_Erv29p COPII formation | YCL005W_A_COP_coated [endoplasmic reticulum] => YCL005W_A_COP_coated [cytoplasm] | several | - | - | -
YCL005W_A_COPII_ERGL_sec_Ypt1p_Uso1p_bug1p_Bet3p_Bet5p_Trs20p_Trs23p_Trs31p_Trs33p_complex: YCL005W_A_COPII_common_ERGLA_Ypt1p_Uso1p_bug1p_Bet3p_Bet5p_Trs20p_Trs23p_Trs31p_Trs33p COPII fusion | H2O [cytoplasm] + GTP [cytoplasm] + YCL005W_A_COP_coated [cytoplasm] => H+ [cytoplasm] + phosphate [cytoplasm] + GDP [cytoplasm] + YCL005W_A [Golgi] | several | - | - | -
YCL005W_A_ALPtransport_sec_Apl6p_Aps3p_Apm3p_Apl5p_Vam3p_Clc1p_Chc1p_Arf1p_Swa2p_Vps1p_complex: YCL005W_A_mature_Direct vacuol transit pathway_Apl6p_Aps3p_Apm3p_Apl5p_Vam3p_Clc1p_Chc1p_Arf1p_Swa2p_Vps1p | 4 H2O [cytoplasm] + 4 GTP [cytoplasm] + YCL005W_A_mature [Golgi] => 4 H+ [cytoplasm] + 4 phosphate [cytoplasm] + 4 GDP [cytoplasm] + YCL005W_A_folding [vacuolar membrane] | several | - | - | -
YCL009C_importing_m: Importing YCL009C into m | YCL009C_peptide [cytoplasm] => YCL009C_peptide [mitochondrion] | several | - | - | -
YCL009C_subunit_export_m: export YCL009C subunit from m | YCL009C_subunit [mitochondrion] => YCL009C_subunit [cytoplasm] | several | - | - | -
YCL017C_importing_m: Importing YCL017C into m | YCL017C_peptide [cytoplasm] => YCL017C_peptide [mitochondrion] | several | - | - | -
YCL017C_subunit_export_m: export YCL017C subunit from m | YCL017C_subunit [mitochondrion] => YCL017C_subunit [cytoplasm] | several | - | - | -
YCL025C_Post_translation_PSTA_sec_BIP_NEFS_complex | 16 H2O [cytoplasm] + 16 ATP [cytoplasm] + YCL025C_translocate_3 [cytoplasm] => 16 H+ [cytoplasm] + 16 phosphate [cytoplasm] + 16 ADP [cytoplasm] + YCL025C [endoplasmic reticulum] | several | - | - | -
YCL025C_ERADL_sec_Sbh1p_Sss1p_Ssh1p_Cdc48p_Ubx2p_Ufd1p_Npl4p_complex: YCL025C_Survaliancecplx formation of misfoled protein_Yos9p_Hrd1p_Hrd3p | 8 Ubiquitin_for_Transfer [cytoplasm] + YCL025C_misf_G5 [endoplasmic reticulum] => 8 Ubiquitin [cytoplasm] + YCL025C_misf_G6 [cytoplasm] | several | - | - | -
YCL025C_COPII_ERGL_sec_Sec13p_Sec31p_Sec16p_Sed4p_Sec5p_Sec17p_complex: YCL025C_COPII_common_ERGLA_Sec12p_Sar1p_Sec23p_Sec24p_Erv29p COPII formation | YCL025C_COP_coated [endoplasmic reticulum] => YCL025C_COP_coated [cytoplasm] | several | - | - | -
YCL025C_COPII_ERGL_sec_Ypt1p_Uso1p_bug1p_Bet3p_Bet5p_Trs20p_Trs23p_Trs31p_Trs33p_complex: YCL025C_COPII_common_ERGLA_Ypt1p_Uso1p_bug1p_Bet3p_Bet5p_Trs20p_Trs23p_Trs31p_Trs33p COPII fusion | H2O [cytoplasm] + GTP [cytoplasm] + YCL025C_COP_coated [cytoplasm] => H+ [cytoplasm] + phosphate [cytoplasm] + GDP [cytoplasm] + YCL025C [Golgi] | several | - | - | -
YCL025C_LDSV_sec_Arf1p_Sec3p_Sec5p_Sec6p_Sec8p_Sec10p_Sec15p_Exo70p_Exo84p_Sec4p_Chc1p_Clc1p_complex: YCL025C mature LDSV Arf1p Sec3p Sec5p Sec6p Sec8p Sec10p Sec15p Exo70p Exo84p Sec4p Chc1p Clc1p | H2O [cytoplasm] + GTP [cytoplasm] + YCL025C_mature [Golgi] => H+ [cytoplasm] + phosphate [cytoplasm] + GDP [cytoplasm] + YCL025C_folding [cell envelope] | several | - | - | -
r_1173_1_fwd_complex_formation | YCL025C_folding [cell envelope] => r_1173_1_fwd_complex [cytoplasm] | several | - | - | -
r_1173_1_rvs_complex_formation | YCL025C_folding [cell envelope] => r_1173_1_rvs_complex [cytoplasm] | several | - | - | -
r_1183_2_fwd_complex_formation | YCL025C_folding [cell envelope] => r_1183_2_fwd_complex [cytoplasm] | several | - | - | -
r_1183_2_rvs_complex_formation | YCL025C_folding [cell envelope] => r_1183_2_rvs_complex [cytoplasm] | several | - | - | -
r_1186_1_fwd_complex_formation | YCL025C_folding [cell envelope] => r_1186_1_fwd_complex [cytoplasm] | several | - | - | -
r_1186_1_rvs_complex_formation | YCL025C_folding [cell envelope] => r_1186_1_rvs_complex [cytoplasm] | several | - | - | -
r_1192_3_fwd_complex_formation | YCL025C_folding [cell envelope] => r_1192_3_fwd_complex [cytoplasm] | several | - | - | -
r_1192_3_rvs_complex_formation | YCL025C_folding [cell envelope] => r_1192_3_rvs_complex [cytoplasm] | several | - | - | -
r_1196_1_fwd_complex_formation | YCL025C_folding [cell envelope] => r_1196_1_fwd_complex [cytoplasm] | several | - | - | -
r_1196_1_rvs_complex_formation | YCL025C_folding [cell envelope] => r_1196_1_rvs_complex [cytoplasm] | several | - | - | -
r_1199_1_fwd_complex_formation | YCL025C_folding [cell envelope] => r_1199_1_fwd_complex [cytoplasm] | several | - | - | -
r_1199_1_rvs_complex_formation | YCL025C_folding [cell envelope] => r_1199_1_rvs_complex [cytoplasm] | several | - | - | -
r_1205_3_fwd_complex_formation | YCL025C_folding [cell envelope] => r_1205_3_fwd_complex [cytoplasm] | several | - | - | -
r_1205_3_rvs_complex_formation | YCL025C_folding [cell envelope] => r_1205_3_rvs_complex [cytoplasm] | several | - | - | -
r_1211_3_fwd_complex_formation | YCL025C_folding [cell envelope] => r_1211_3_fwd_complex [cytoplasm] | several | - | - | -
r_1211_3_rvs_complex_formation | YCL025C_folding [cell envelope] => r_1211_3_rvs_complex [cytoplasm] | several | - | - | -
r_1214_2_fwd_complex_formation | YCL025C_folding [cell envelope] => r_1214_2_fwd_complex [cytoplasm] | several | - | - | -
r_1214_2_rvs_complex_formation | YCL025C_folding [cell envelope] => r_1214_2_rvs_complex [cytoplasm] | several | - | - | -
r_1215_2_fwd_complex_formation | YCL025C_folding [cell envelope] => r_1215_2_fwd_complex [cytoplasm] | several | - | - | -
r_1215_2_rvs_complex_formation | YCL025C_folding [cell envelope] => r_1215_2_rvs_complex [cytoplasm] | several | - | - | -
r_1217_1_fwd_complex_formation | YCL025C_folding [cell envelope] => r_1217_1_fwd_complex [cytoplasm] | several | - | - | -
r_1217_1_rvs_complex_formation | YCL025C_folding [cell envelope] => r_1217_1_rvs_complex [cytoplasm] | several | - | - | -
r_1218_2_fwd_complex_formation | YCL025C_folding [cell envelope] => r_1218_2_fwd_complex [cytoplasm] | several | - | - | -
r_1218_2_rvs_complex_formation | YCL025C_folding [cell envelope] => r_1218_2_rvs_complex [cytoplasm] | several | - | - | -
r_1223_3_fwd_complex_formation | YCL025C_folding [cell envelope] => r_1223_3_fwd_complex [cytoplasm] | several | - | - | -
r_1223_3_rvs_complex_formation | YCL025C_folding [cell envelope] => r_1223_3_rvs_complex [cytoplasm] | several | - | - | -
r_1224_3_fwd_complex_formation | YCL025C_folding [cell envelope] => r_1224_3_fwd_complex [cytoplasm] | several | - | - | -
r_1224_3_rvs_complex_formation | YCL025C_folding [cell envelope] => r_1224_3_rvs_complex [cytoplasm] | several | - | - | -
YCL035C_Post_translation_PSTA_sec_BIP_NEFS_complex | 3 H2O [cytoplasm] + 3 ATP [cytoplasm] + YCL035C_translocate_3 [cytoplasm] => 3 H+ [cytoplasm] + 3 phosphate [cytoplasm] + 3 ADP [cytoplasm] + YCL035C [endoplasmic reticulum] | several | - | - | -
YCL035C_ERADL_sec_Sbh1p_Sss1p_Ssh1p_Cdc48p_Ubx2p_Ufd1p_Npl4p_complex: YCL035C_DSB_Survaliancecplx formation of misfoled protein_Yos9p_Hrd1p_Hrd3p | 8 Ubiquitin_for_Transfer [cytoplasm] + YCL035C_DSB_misf_G5 [endoplasmic reticulum] => 8 Ubiquitin [cytoplasm] + YCL035C_DSB_misf_G6 [cytoplasm] | several | - | - | -
YCL035C_COPII_ERGL_sec_Sec13p_Sec31p_Sec16p_Sed4p_Sec5p_Sec17p_complex: YCL035C_DSB_COPII_common_ERGLA_Sec12p_Sar1p_Sec23p_Sec24p_Erv29p COPII formation | YCL035C_DSB_COP_coated [endoplasmic reticulum] => YCL035C_DSB_COP_coated [cytoplasm] | several | - | - | -
YCL035C_COPII_ERGL_sec_Ypt1p_Uso1p_bug1p_Bet3p_Bet5p_Trs20p_Trs23p_Trs31p_Trs33p_complex: YCL035C_DSB_COPII_common_ERGLA_Ypt1p_Uso1p_bug1p_Bet3p_Bet5p_Trs20p_Trs23p_Trs31p_Trs33p COPII fusion | H2O [cytoplasm] + GTP [cytoplasm] + YCL035C_DSB_COP_coated [cytoplasm] => H+ [cytoplasm] + phosphate [cytoplasm] + GDP [cytoplasm] + YCL035C_DSB [Golgi] | several | - | - | -
YCL035C_transportFromGolgiToOthercompartment: YCL035C DSB mature transportFromGolgiToOthercompartment | YCL035C_DSB_mature [Golgi] => YCL035C_folding [cytoplasm] | several | - | - | -
YCL038C_Post_translation_PSTA_sec_BIP_NEFS_complex | 13 H2O [cytoplasm] + 13 ATP [cytoplasm] + YCL038C_translocate_3 [cytoplasm] => 13 H+ [cytoplasm] + 13 phosphate [cytoplasm] + 13 ADP [cytoplasm] + YCL038C [endoplasmic reticulum] | several | - | - | -
YCL038C_ERADL_sec_Sbh1p_Sss1p_Ssh1p_Cdc48p_Ubx2p_Ufd1p_Npl4p_complex: YCL038C_Survaliancecplx formation of misfoled protein_Yos9p_Hrd1p_Hrd3p | 8 Ubiquitin_for_Transfer [cytoplasm] + YCL038C_misf_G5 [endoplasmic reticulum] => 8 Ubiquitin [cytoplasm] + YCL038C_misf_G6 [cytoplasm] | several | - | - | -
YCL038C_COPII_ERGL_sec_Sec13p_Sec31p_Sec16p_Sed4p_Sec5p_Sec17p_complex: YCL038C_COPII_common_ERGLA_Sec12p_Sar1p_Sec23p_Sec24p_Erv29p COPII formation | YCL038C_COP_coated [endoplasmic reticulum] => YCL038C_COP_coated [cytoplasm] | several | - | - | -
YCL038C_COPII_ERGL_sec_Ypt1p_Uso1p_bug1p_Bet3p_Bet5p_Trs20p_Trs23p_Trs31p_Trs33p_complex: YCL038C_COPII_common_ERGLA_Ypt1p_Uso1p_bug1p_Bet3p_Bet5p_Trs20p_Trs23p_Trs31p_Trs33p COPII fusion | H2O [cytoplasm] + GTP [cytoplasm] + YCL038C_COP_coated [cytoplasm] => H+ [cytoplasm] + phosphate [cytoplasm] + GDP [cytoplasm] + YCL038C [Golgi] | several | - | - | -
YCL038C_ALPtransport_sec_Apl6p_Aps3p_Apm3p_Apl5p_Vam3p_Clc1p_Chc1p_Arf1p_Swa2p_Vps1p_complex: YCL038C_mature_Direct vacuol transit pathway_Apl6p_Aps3p_Apm3p_Apl5p_Vam3p_Clc1p_Chc1p_Arf1p_Swa2p_Vps1p | 4 H2O [cytoplasm] + 4 GTP [cytoplasm] + YCL038C_mature [Golgi] => 4 H+ [cytoplasm] + 4 phosphate [cytoplasm] + 4 GDP [cytoplasm] + YCL038C_folding [vacuolar membrane] | several | - | - | -
r_1202_fwd_complex_formation | YCL038C_folding [vacuolar membrane] => r_1202_fwd_complex [cytoplasm] | several | - | - | -
r_1202_rvs_complex_formation | YCL038C_folding [vacuolar membrane] => r_1202_rvs_complex [cytoplasm] | several | - | - | -
r_1208_fwd_complex_formation | YCL038C_folding [vacuolar membrane] => r_1208_fwd_complex [cytoplasm] | several | - | - | -
r_1208_rvs_complex_formation | YCL038C_folding [vacuolar membrane] => r_1208_rvs_complex [cytoplasm] | several | - | - | -
r_1220_fwd_complex_formation | YCL038C_folding [vacuolar membrane] => r_1220_fwd_complex [cytoplasm] | several | - | - | -
r_1220_rvs_complex_formation | YCL038C_folding [vacuolar membrane] => r_1220_rvs_complex [cytoplasm] | several | - | - | -
YCL043C_co_translation_TC_sec_SPC_complex: YCL043C Signal peptidase | H2O [cytoplasm] + YCL043C_translocate_3 [cytoplasm] => YCL043C [endoplasmic reticulum] + YCL043C_sp [endoplasmic reticulum] | several | - | - | -
YCL043C_export_sp_to_c: YCL043C_export sp to cytosol | YCL043C_sp [endoplasmic reticulum] => YCL043C_sp [cytoplasm] | several | - | - | -
YCL043C_ERADL_sec_Sbh1p_Sss1p_Ssh1p_Cdc48p_Ubx2p_Ufd1p_Npl4p_complex: YCL043C_DSB_M9_Survaliancecplx formation of misfoled protein_Yos9p_Hrd1p_Hrd3p | 8 Ubiquitin_for_Transfer [cytoplasm] + YCL043C_DSB_M9_misf_G5 [endoplasmic reticulum] => 8 Ubiquitin [cytoplasm] + YCL043C_DSB_M9_misf_G6 [cytoplasm] | several | - | - | -
YCL043C_ERAD7A_sec_Dsk2p_Rad23p_Png1p_Uba1p_complex: YCL043C DSB M9 ERAD sec Dsk2p Rad23p Png1p Uba1p complex | YCL043C_DSB_M9_misf_G6 [cytoplasm] => 10 N-acetyl-alpha-D-glucosamine 1-phosphate [cytoplasm] + 35 D-mannose [endoplasmic reticulum] + YCL043C_misfolding [cytoplasm] | several | - | - | -
YCL043C_COPII_ERGL_sec_Sec13p_Sec31p_Sec16p_Sed4p_Sec5p_Sec17p_complex: YCL043C_DSB_M8_COPII_common_ERGLA_Sec12p_Sar1p_Sec23p_Sec24p_Erv29p COPII formation | YCL043C_DSB_M8_COP_coated [endoplasmic reticulum] => YCL043C_DSB_M8_COP_coated [cytoplasm] | several | - | - | -
YCL043C_COPII_ERGL_sec_Ypt1p_Uso1p_bug1p_Bet3p_Bet5p_Trs20p_Trs23p_Trs31p_Trs33p_complex: YCL043C_DSB_M8_COPII_common_ERGLA_Ypt1p_Uso1p_bug1p_Bet3p_Bet5p_Trs20p_Trs23p_Trs31p_Trs33p COPII fusion | H2O [cytoplasm] + GTP [cytoplasm] + YCL043C_DSB_M8_COP_coated [cytoplasm] => H+ [cytoplasm] + phosphate [cytoplasm] + GDP [cytoplasm] + YCL043C_DSB_M8 [Golgi] | several | - | - | -
YCL043C_GLER_COPI_formation_sec_Arf1p_Gea1p_Gea2p_Rer1p_Erd2p_Cop1p_Sec26p_Sec27p_Sec21p_Ret2p_Sec28p_Ret3p_complex: YCL043C DSB M8 GNG G4 mature GLER COPI formation Arf1p Gea1p Gea2p Rer1p Erd2p Cop1p Sec26p Sec27p Sec21p Ret2p Sec28p Ret3p | 2 H2O [cytoplasm] + 2 GTP [cytoplasm] + YCL043C_DSB_M8_GNG_G4_mature [Golgi] => 2 H+ [cytoplasm] + 2 phosphate [cytoplasm] + 2 GDP [cytoplasm] + YCL043C_DSB_M8_GNG_G4_mature_COPI_G1 [cytoplasm] | several | - | - | -
YCL043C_GLER_COPI_uncoating_and_fission_sec_Rer1p_Ret2p_Cop1p_Sec27p_Sec21p_Bet1p_complex: YCL043C DSB M8 GNG G4 mature GLER COPI uncoating and fission Rer1p Ret2p Cop1p Sec27p Sec21p Bet1p | YCL043C_DSB_M8_GNG_G4_mature_COPI_G1 [cytoplasm] => YCL043C_mature [endoplasmic reticulum] | several | - | - | -
YCL047C_importing_n: Importing YCL047C into n | YCL047C_peptide [cytoplasm] => YCL047C_peptide [nucleus] | several | - | - | -
YCL047C_subunit_export_n: export YCL047C subunit from n | YCL047C_subunit [nucleus] => YCL047C_subunit [cytoplasm] | several | - | - | -
YCL050C_importing_n: Importing YCL050C into n | YCL050C_peptide [cytoplasm] => YCL050C_peptide [nucleus] | several | - | - | -
YCL050C_subunit_export_n: export YCL050C subunit from n | YCL050C_subunit [nucleus] => YCL050C_subunit [cytoplasm] | several | - | - | -